Pentose and glucuronate interconversions - Pseudomonas putida KT2440
KEGG pathway ppu00040
Organism: Pseudomonas putida KT2440 (Prokaryotes > Bacteria > other Gammaproteobacteria > Pseudomonas)
The steps and any description are KEGG's general ones. This genome's genes are matched to them by orthology.
Class: Metabolism > Carbohydrate metabolism

Reactions
  UDP-glucose <=> UDP-glucuronate. UDP-glucose + H2O + 2 NAD+ <=> UDP-glucuronate + 2 NADH + 2 H+ (R00286, EC 1.1.1.22). Catalysed by UDPglucose 6-dehydrogenase: udg (PP_2926).
  D-Glucose 1-phosphate => UDP-glucose. UTP + D-Glucose 1-phosphate <=> Diphosphate + UDP-glucose (R00289, EC 2.7.7.9). Catalysed by UTP--glucose-1-phosphate uridylyltransferase: galU (PP_3821).
  2,5-Dioxopentanoate => 2-Oxoglutarate. 2,5-Dioxopentanoate + NADP+ + H2O <=> 2-Oxoglutarate + NADPH + H+ (R00264, EC 1.2.1.26). Catalysed by 2,5-dioxopentanoate dehydrogenase: PP_1256, PP_2585, PP_3602.
  2,5-Dioxopentanoate => 2-Oxoglutarate. 2,5-Dioxopentanoate + NAD+ + H2O <=> 2-Oxoglutarate + NADH + H+ (R11768, EC 1.2.1.-). Catalysed by alpha-ketoglutaric semialdehyde dehydrogenase: PP_2694.
  D-Ribulose 5-phosphate <=> D-Xylulose 5-phosphate (R01529, EC 5.1.3.1). Catalysed by ribulose-phosphate 3-epimerase: rpe (PP_0415).
  D-Ribulose 1-phosphate <=> Glycerone phosphate + Glycolaldehyde (R12696, EC 4.1.2.17). Catalysed by L-fuculose-phosphate aldolase: PP_2037.
